One subsystem of Acidaminococcus fermentans DSM 20731 (complicatedZ/CGP), a genome-scale metabolic model of Acidaminococcus fermentans DSM 20731: 237 reactions and 42 genes (part 1 of 2).
The model file names no subsystems; reactions are grouped by the subsystem or pathway that their identifiers have in BiGG, VMH, KEGG or MetaCyc, so a group may be only a fragment of its pathway.

1. 6-carboxyhexanoate-CoA ligase, EC 6.2.1.14
   ATP + Coenzyme A + Pimelate => AMP + Pimeloyl-CoA + Diphosphate  (cytosol)
   MetaNetX MNXR1141

2. diacylglycerol kinase (n-C12:0), EC 2.7.1.107
   1,2-Diacyl-sn-glycerol (didodecanoyl, n-C12:0) + ATP => ADP + proton + 1,2-didodecanoyl-sn-glycerol 3-phosphate  (cytosol)
   Genes: DJ41_RS13890
   MetaNetX MNXR94179

3. CDP-diacylglycerol synthetase (n-C12:0), EC 2.7.7.41
   CTP + proton + 1,2-didodecanoyl-sn-glycerol 3-phosphate => CDP-1,2-didodecanoylglycerol + Diphosphate  (cytosol)
   Genes: g.2555.peg.429
   MetaNetX MNXR68647

4. Phosphatidylserine syntase (n-C12:0), EC 2.7.8.8
   CDP-1,2-didodecanoylglycerol + L-serine => CMP + proton + phosphatidylserine (didodecanoyl, n-C12:0)  (cytosol)
   Genes: g.2555.peg.1825
   MetaNetX MNXR69812

5. Phosphatidylserine decarboxylase (n-C12:0), EC 4.1.1.65
   proton + phosphatidylserine (didodecanoyl, n-C12:0) => Carbon dioxide + phosphatidylethanolamine (didodecanoyl, n-C12:0)  (cytosol)
   Genes: g.2555.peg.1729
   MetaNetX MNXR84034

6. Phospholipase A1 (phosphatidylethanolamine, n-C12:0), EC 3.1.1.32
   Water + phosphatidylethanolamine (didodecanoyl, n-C12:0) => 2-Acyl-sn-glycero-3-phosphoethanolamine (n-C12:0) + laurate + proton  (cytosol)
   Genes: g.207074.CDS.260
   MetaNetX MNXR94245

7. Lysophospholipase L2 (2-acylglycerophosphoethanolamine, n-C12:0), EC 3.1.1.5
   2-Acyl-sn-glycero-3-phosphoethanolamine (n-C12:0) + Water => laurate + sn-Glycero-3-phosphoethanolamine + proton  (cytosol)
   Genes: DJ41_RS15725 or DJ41_RS15185 or DJ41_RS16835 or DJ41_RS17120
   MetaNetX MNXR94217

8. Glycerophosphodiester phosphodiesterase (Glycerophosphoethanolamine), EC 3.1.4.46
   sn-Glycero-3-phosphoethanolamine + Water => Ethanolamine + Glycerol 3-phosphate + proton  (cytosol)
   Genes: DJ41_RS13900 or DJ41_RS08920 or DJ41_RS12895
   MetaNetX MNXR2803

9. glycerol-3-phosphate acyltransferase (C12:0), EC 2.3.1.15
   Dodecanoyl-ACP (n-C12:0ACP) + Glycerol 3-phosphate => 1-acyl-sn-glycerol 3-phosphate(2-) + acyl carrier protein  (cytosol)
   Genes: g.2555.peg.853 and g.2555.peg.746
   MetaNetX MNXR55513

10. 1-tetradecanoyl-sn-glycerol 3-phosphate O-acyltransferase (n-C12:0), EC 2.3.1.51
   1-acyl-sn-glycerol 3-phosphate(2-) + Dodecanoyl-ACP (n-C12:0ACP) => acyl carrier protein + 1,2-didodecanoyl-sn-glycerol 3-phosphate  (cytosol)
   Genes: g.2555.peg.932
   MetaNetX MNXR68311

11. Phospholipase A1 (phosphatidate, n-C12:0), EC 3.1.1.32
   Water + 1,2-didodecanoyl-sn-glycerol 3-phosphate => 2-dodecanoyl-sn-glycerol 3-phosphate + laurate  (cytosol)
   Genes: g.207074.CDS.260
   MetaNetX MNXR69721

12. Lysophospholipase L2 (2-acylglycerophosphotidate, n-C12:0), EC 3.1.1.5
   2-dodecanoyl-sn-glycerol 3-phosphate + Water => laurate + Glycerol 3-phosphate + 2 proton  (cytosol)
   Genes: DJ41_RS16835 or DJ41_RS15185 or DJ41_RS15725 or DJ41_RS17120
   MetaNetX MNXR69347

13. glycerol-3-phosphate acyltransferase (C14:0), EC 2.3.1.15
   Glycerol 3-phosphate + Myristoyl-ACP (n-C14:0ACP) => 1-tetradecanoyl-sn-glycerol 3-phosphate + acyl carrier protein  (cytosol)
   Genes: g.2555.peg.853 and g.2555.peg.746
   MetaNetX MNXR69065

14. myristoyl-1-acylglycerol-3-phosphate O-acyltransferase, EC 2.3.1.51
   1-tetradecanoyl-sn-glycerol 3-phosphate + Tetradecanoyl-CoA (n-C14:0CoA) => Coenzyme A + 1,2-ditetradecanoyl-sn-glycerol 3-phosphate  (cytosol)
   Genes: g.2555.peg.932
   MetaNetX MNXR94333

15. CDP-diacylglycerol synthetase (n-C14:0), EC 2.7.7.41
   CTP + proton + 1,2-ditetradecanoyl-sn-glycerol 3-phosphate => CDP-1,2-ditetradecanoylglycerol + Diphosphate  (cytosol)
   Genes: g.2555.peg.429
   MetaNetX MNXR82152

16. Phosphatidylserine syntase (n-C14:0), EC 2.7.8.8
   CDP-1,2-ditetradecanoylglycerol + L-serine => CMP + proton + phosphatidylserine (ditetradecanoyl, n-C14:0)  (cytosol)
   Genes: g.2555.peg.1825
   MetaNetX MNXR69813

17. Phosphatidylserine decarboxylase (n-C14:0), EC 4.1.1.65
   proton + phosphatidylserine (ditetradecanoyl, n-C14:0) => Carbon dioxide + phosphatidylethanolamine (ditetradecanoyl, n-C14:0)  (cytosol)
   Genes: g.2555.peg.1729
   MetaNetX MNXR69802

18. Phospholipase A1 (phosphatidylethanolamine, n-C14:0), EC 3.1.1.32
   Water + phosphatidylethanolamine (ditetradecanoyl, n-C14:0) => 2-Acyl-sn-glycero-3-phosphoethanolamine (n-C14:0) + proton + tetradecanoate (n-C14:0)  (cytosol)
   Genes: g.207074.CDS.260
   MetaNetX MNXR4313

19. Lysophospholipase L2 (2-acylglycerophosphoethanolamine, n-C14:0), EC 3.1.1.5
   2-Acyl-sn-glycero-3-phosphoethanolamine (n-C14:0) + Water => sn-Glycero-3-phosphoethanolamine + proton + tetradecanoate (n-C14:0)  (cytosol)
   Genes: DJ41_RS16835 or DJ41_RS15185 or DJ41_RS15725 or DJ41_RS17120
   MetaNetX MNXR3312

20. Phospholipase A2 (phosphatidylethanolamine, n-C14:0), EC 3.1.1.4
   Water + phosphatidylethanolamine (ditetradecanoyl, n-C14:0) => 1-Acyl-sn-glycero-3-phosphoethanolamine (n-C14:0) + proton + tetradecanoate (n-C14:0)  (cytosol)
   Genes: g.207074.CDS.260
   MetaNetX MNXR4335

21. Lysophospholipase L1 (2-acylglycerophosphoethanolamine, n-C14:0), EC 3.1.1.5
   1-Acyl-sn-glycero-3-phosphoethanolamine (n-C14:0) + Water => sn-Glycero-3-phosphoethanolamine + proton + tetradecanoate (n-C14:0)  (cytosol)
   Genes: DJ41_RS17120 or DJ41_RS16835 or DJ41_RS15185 or DJ41_RS15725
   MetaNetX MNXR3277

22. Phosphatidylglycerol synthase (n-C14:0), EC 2.7.8.5
   CDP-1,2-ditetradecanoylglycerol + Glycerol 3-phosphate => CMP + proton + Phosphatidylglycerophosphate (ditetradecanoyl, n-C14:0)  (cytosol)
   Genes: DJ41_RS08360
   MetaNetX MNXR69693

23. phosphatidylglycerol phosphate phosphatase (n-C14:0), EC 3.1.3.27
   Water + Phosphatidylglycerophosphate (ditetradecanoyl, n-C14:0) => Phosphatidylglycerol (ditetradecanoyl, n-C14:0) + hydrogenphosphate  (cytosol)
   Genes: g.2555.peg.1457
   MetaNetX MNXR94243

24. Phospholipase A1 (phosphatidylglycerol, n-C14:0), EC 3.1.1.32
   Water + Phosphatidylglycerol (ditetradecanoyl, n-C14:0) => 2-Acyl-sn-glycero-3-phosphoglycerol (n-C14:0) + proton + tetradecanoate (n-C14:0)  (cytosol)
   Genes: g.207074.CDS.260
   MetaNetX MNXR94250

25. Lysophospholipase L2 (2-acylglycerophosphoglycerol, n-C14:0), EC 3.1.1.5
   2-Acyl-sn-glycero-3-phosphoglycerol (n-C14:0) + Water => Glycerophosphoglycerol + proton + tetradecanoate (n-C14:0)  (cytosol)
   Genes: DJ41_RS17120 or DJ41_RS16835 or DJ41_RS15185 or DJ41_RS15725
   MetaNetX MNXR94222

26. Glycerophosphodiester phosphodiesterase (Glycerophosphoglycerol), EC 3.1.4.46
   Glycerophosphoglycerol + Water => Glycerol 3-phosphate + Glycerol + proton  (cytosol)
   Genes: DJ41_RS13900 or DJ41_RS12895 or DJ41_RS08920
   MetaNetX MNXR69183

27. glycerol-3-phosphate acyltransferase (C14:1), EC 2.3.1.15
   Glycerol 3-phosphate + cis-tetradec-7-enoyl-[acyl-carrier protein] (n-C14:1) => 1-tetradec-7-enoyl-sn-glycerol 3-phosphate + acyl carrier protein  (cytosol)
   Genes: g.2555.peg.746 and g.2555.peg.853
   MetaNetX MNXR69066

28. 1-tetradec-7-enoyl-sn-glycerol 3-phosphate O-acyltransferase (n-C14:1), EC 2.3.1.51
   1-tetradec-7-enoyl-sn-glycerol 3-phosphate + cis-tetradec-7-enoyl-[acyl-carrier protein] (n-C14:1) => acyl carrier protein + 1,2-ditetradec-7-enoyl-sn-glycerol 3-phosphate  (cytosol)
   Genes: g.2555.peg.932
   MetaNetX MNXR68313

29. CDP-diacylglycerol synthetase (n-C14:1), EC 2.7.7.41
   CTP + proton + 1,2-ditetradec-7-enoyl-sn-glycerol 3-phosphate => CDP-1,2-ditetradec-7-enoylglycerol + Diphosphate  (cytosol)
   Genes: g.2555.peg.429
   MetaNetX MNXR68649

30. Phosphatidylserine syntase (n-C14:1), EC 2.7.8.8
   CDP-1,2-ditetradec-7-enoylglycerol + L-serine => CMP + proton + phosphatidylserine (ditetradec-7-enoyl, n-C14:1)  (cytosol)
   Genes: g.2555.peg.1825
   MetaNetX MNXR69814

31. Phosphatidylserine decarboxylase (n-C14:1), EC 4.1.1.65
   proton + phosphatidylserine (ditetradec-7-enoyl, n-C14:1) => Carbon dioxide + phosphatidylethanolamine (ditetradec-7-enoyl, n-C14:1)  (cytosol)
   Genes: g.2555.peg.1729
   MetaNetX MNXR94266

32. Phospholipase A1 (phosphatidylethanolamine, n-C14:1), EC 3.1.1.32
   Water + phosphatidylethanolamine (ditetradec-7-enoyl, n-C14:1) => 2-Acyl-sn-glycero-3-phosphoethanolamine (n-C14:1) + proton + tetradecenoate (n-C14:1)  (cytosol)
   Genes: g.207074.CDS.260
   MetaNetX MNXR94246

33. Lysophospholipase L2 (2-acylglycerophosphoethanolamine, n-C14:1), EC 3.1.1.5
   2-Acyl-sn-glycero-3-phosphoethanolamine (n-C14:1) + Water => sn-Glycero-3-phosphoethanolamine + proton + tetradecenoate (n-C14:1)  (cytosol)
   Genes: DJ41_RS17120 or DJ41_RS16835 or DJ41_RS15725 or DJ41_RS15185
   MetaNetX MNXR94218

34. Phospholipase A2 (phosphatidylethanolamine, n-C14:1), EC 3.1.1.4
   Water + phosphatidylethanolamine (ditetradec-7-enoyl, n-C14:1) => 1-Acyl-sn-glycero-3-phosphoethanolamine (n-C14:1) + proton + tetradecenoate (n-C14:1)  (cytosol)
   Genes: g.207074.CDS.260
   MetaNetX MNXR94257

35. Lysophospholipase L1 (2-acylglycerophosphoethanolamine, n-C14:1), EC 3.1.1.5
   1-Acyl-sn-glycero-3-phosphoethanolamine (n-C14:1) + Water => sn-Glycero-3-phosphoethanolamine + proton + tetradecenoate (n-C14:1)  (cytosol)
   Genes: DJ41_RS17120 or DJ41_RS15185 or DJ41_RS15725 or DJ41_RS16835
   MetaNetX MNXR94195

36. Phosphatidylglycerol synthase (n-C14:1), EC 2.7.8.5
   CDP-1,2-ditetradec-7-enoylglycerol + Glycerol 3-phosphate => CMP + proton + Phosphatidylglycerophosphate (ditetradec-7-enoyl, n-C14:1)  (cytosol)
   Genes: DJ41_RS08360
   MetaNetX MNXR69694

37. phosphatidylglycerol phosphate phosphatase (n-C14:1), EC 3.1.3.27
   Water + Phosphatidylglycerophosphate (ditetradec-7-enoyl, n-C14:1) => Phosphatidylglycerol (ditetradec-7-enoyl, n-C14:1) + hydrogenphosphate  (cytosol)
   Genes: g.2555.peg.1457
   MetaNetX MNXR94244

38. Phospholipase A1 (phosphatidylglycerol, n-C14:1), EC 3.1.1.32
   Water + Phosphatidylglycerol (ditetradec-7-enoyl, n-C14:1) => 2-Acyl-sn-glycero-3-phosphoglycerol (n-C14:1) + proton + tetradecenoate (n-C14:1)  (cytosol)
   Genes: g.207074.CDS.260
   MetaNetX MNXR94251

39. Lysophospholipase L2 (2-acylglycerophosphoglycerol, n-C14:1), EC 3.1.1.5
   2-Acyl-sn-glycero-3-phosphoglycerol (n-C14:1) + Water => Glycerophosphoglycerol + proton + tetradecenoate (n-C14:1)  (cytosol)
   Genes: DJ41_RS17120 or DJ41_RS16835 or DJ41_RS15185 or DJ41_RS15725
   MetaNetX MNXR94223

40. Phospholipase A2 (phosphatidylglycerol, n-C14:1), EC 3.1.1.4
   Water + Phosphatidylglycerol (ditetradec-7-enoyl, n-C14:1) => 1-Acyl-sn-glycero-3-phosphoglycerol (n-C14:1) + proton + tetradecenoate (n-C14:1)  (cytosol)
   Genes: g.207074.CDS.260
   MetaNetX MNXR94262

41. Lysophospholipase L1 (2-acylglycerophosphoglycerol, n-C14:1), EC 3.1.1.5
   1-Acyl-sn-glycero-3-phosphoglycerol (n-C14:1) + Water => Glycerophosphoglycerol + proton + tetradecenoate (n-C14:1)  (cytosol)
   Genes: DJ41_RS16835 or DJ41_RS15185 or DJ41_RS15725 or DJ41_RS17120
   MetaNetX MNXR94199

42. CDP-Diacylglycerol pyrophostatase (n-C14:1), EC 3.6.1.26
   CDP-1,2-ditetradec-7-enoylglycerol + Water => CMP + 2 proton + 1,2-ditetradec-7-enoyl-sn-glycerol 3-phosphate  (cytosol)
   Genes: g.23271.CDS.3544
   MetaNetX MNXR68490

43. Phospholipase A1 (phosphatidate, n-C14:1), EC 3.1.1.32
   Water + 1,2-ditetradec-7-enoyl-sn-glycerol 3-phosphate => 2-tetradec-7-enoyl-sn-glycerol 3-phosphate + tetradecenoate (n-C14:1)  (cytosol)
   Genes: g.207074.CDS.260
   MetaNetX MNXR69723

44. Lysophospholipase L2 (2-acylglycerophosphotidate, n-C14:1), EC 3.1.1.5
   2-tetradec-7-enoyl-sn-glycerol 3-phosphate + Water => Glycerol 3-phosphate + 2 proton + tetradecenoate (n-C14:1)  (cytosol)
   Genes: DJ41_RS16835 or DJ41_RS15185 or DJ41_RS15725 or DJ41_RS17120
   MetaNetX MNXR69349

45. glycerol-3-phosphate acyltransferase (C16:0), EC 2.3.1.15
   Glycerol 3-phosphate + Palmitoyl-ACP (n-C16:0ACP) => 1-hexadecanoyl-sn-glycerol 3-phosphate + acyl carrier protein  (cytosol)
   Genes: g.2555.peg.746 and g.2555.peg.853
   MetaNetX MNXR69067

46. palmitoyl-1-acylglycerol-3-phosphate O-acyltransferase, EC 2.3.1.51
   1-hexadecanoyl-sn-glycerol 3-phosphate + Palmitoyl-CoA (n-C16:0CoA) => Coenzyme A + 1,2-dihexadecanoyl-sn-glycerol 3-phosphate  (cytosol)
   Genes: g.2555.peg.932
   MetaNetX MNXR94332

47. CDP-diacylglycerol synthetase (n-C16:0), EC 2.7.7.41
   CTP + proton + 1,2-dihexadecanoyl-sn-glycerol 3-phosphate => CDP-1,2-dihexadecanoylglycerol + Diphosphate  (cytosol)
   Genes: g.2555.peg.429
   MetaNetX MNXR82153

48. Phosphatidylserine syntase (n-C16:0), EC 2.7.8.8
   CDP-1,2-dihexadecanoylglycerol + L-serine => CMP + proton + phosphatidylserine (dihexadecanoyl, n-C16:0)  (cytosol)
   Genes: g.2555.peg.1825
   MetaNetX MNXR69815

49. Phosphatidylserine decarboxylase (n-C16:0), EC 4.1.1.65
   proton + phosphatidylserine (dihexadecanoyl, n-C16:0) => Carbon dioxide + phosphatidylethanolamine (dihexadecanoyl, n-C16:0)  (cytosol)
   Genes: g.2555.peg.1729
   MetaNetX MNXR69804

50. Phospholipase A2 (phosphatidylethanolamine, n-C16:0), EC 3.1.1.4
   Water + phosphatidylethanolamine (dihexadecanoyl, n-C16:0) => 1-Acyl-sn-glycero-3-phosphoethanolamine (n-C16:0) + proton + Hexadecanoate (n-C16:0)  (cytosol)
   Genes: g.207074.CDS.260
   MetaNetX MNXR94258

51. Lysophospholipase L1 (2-acylglycerophosphoethanolamine, n-C16:0), EC 3.1.1.5
   1-Acyl-sn-glycero-3-phosphoethanolamine (n-C16:0) + Water => sn-Glycero-3-phosphoethanolamine + proton + Hexadecanoate (n-C16:0)  (cytosol)
   Genes: DJ41_RS17120 or DJ41_RS15185 or DJ41_RS15725 or DJ41_RS16835
   MetaNetX MNXR3279

52. Phosphatidylglycerol synthase (n-C16:0), EC 2.7.8.5
   CDP-1,2-dihexadecanoylglycerol + Glycerol 3-phosphate => CMP + proton + Phosphatidylglycerophosphate (dihexadecanoyl, n-C16:0)  (cytosol)
   Genes: DJ41_RS08360
   MetaNetX MNXR69695

53. phosphatidylglycerol phosphate phosphatase (n-C16:0), EC 3.1.3.27
   Water + Phosphatidylglycerophosphate (dihexadecanoyl, n-C16:0) => Phosphatidylglycerol (dihexadecanoyl, n-C16:0) + hydrogenphosphate  (cytosol)
   Genes: g.2555.peg.1457
   MetaNetX MNXR69683

54. Phospholipase A1 (phosphatidylglycerol, n-C16:0), EC 3.1.1.32
   Water + Phosphatidylglycerol (dihexadecanoyl, n-C16:0) => 2-Acyl-sn-glycero-3-phosphoglycerol (n-C16:0) + proton + Hexadecanoate (n-C16:0)  (cytosol)
   Genes: g.207074.CDS.260
   MetaNetX MNXR94252

55. Lysophospholipase L2 (2-acylglycerophosphoglycerol, n-C16:0), EC 3.1.1.5
   2-Acyl-sn-glycero-3-phosphoglycerol (n-C16:0) + Water => Glycerophosphoglycerol + proton + Hexadecanoate (n-C16:0)  (cytosol)
   Genes: DJ41_RS16835 or DJ41_RS15725 or DJ41_RS15185 or DJ41_RS17120
   MetaNetX MNXR94224

56. Phospholipase A2 (phosphatidylglycerol, n-C16:0), EC 3.1.1.4
   Water + Phosphatidylglycerol (dihexadecanoyl, n-C16:0) => 1-Acyl-sn-glycero-3-phosphoglycerol (n-C16:0) + proton + Hexadecanoate (n-C16:0)  (cytosol)
   Genes: g.207074.CDS.260
   MetaNetX MNXR94263

57. Lysophospholipase L1 (2-acylglycerophosphoglycerol, n-C16:0), EC 3.1.1.5
   1-Acyl-sn-glycero-3-phosphoglycerol (n-C16:0) + Water => Glycerophosphoglycerol + proton + Hexadecanoate (n-C16:0)  (cytosol)
   Genes: DJ41_RS17120 or DJ41_RS16835 or DJ41_RS15185 or DJ41_RS15725
   MetaNetX MNXR94200

58. CDP-Diacylglycerol pyrophostatase (n-C16:0), EC 3.6.1.26
   CDP-1,2-dihexadecanoylglycerol + Water => CMP + 2 proton + 1,2-dihexadecanoyl-sn-glycerol 3-phosphate  (cytosol)
   Genes: g.23271.CDS.3544
   MetaNetX MNXR81885

59. Phospholipase A1 (phosphatidate, n-C16:0), EC 3.1.1.32
   Water + 1,2-dihexadecanoyl-sn-glycerol 3-phosphate => 2-hexadecanoyl-sn-glycerol 3-phosphate + Hexadecanoate (n-C16:0)  (cytosol)
   Genes: g.207074.CDS.260
   MetaNetX MNXR83915

60. Lysophospholipase L2 (2-acylglycerophosphotidate, n-C16:0), EC 3.1.1.5
   2-hexadecanoyl-sn-glycerol 3-phosphate + Water => Glycerol 3-phosphate + 2 proton + Hexadecanoate (n-C16:0)  (cytosol)
   Genes: DJ41_RS17120 or DJ41_RS15725 or DJ41_RS15185 or DJ41_RS16835
   MetaNetX MNXR83224

61. glycerol-3-phosphate acyltransferase (C16:1), EC 2.3.1.15
   Glycerol 3-phosphate + cis-hexadec-9-enoyl-[acyl-carrier protein] (n-C16:1) => 1-hexadec-9-enoyl-sn-glycerol 3-phosphate + acyl carrier protein  (cytosol)
   Genes: g.2555.peg.746 and g.2555.peg.853
   MetaNetX MNXR82925

62. 1-hexadec-7-enoyl-sn-glycerol 3-phosphate O-acyltransferase (n-C16:1), EC 2.3.1.51
   1-hexadec-9-enoyl-sn-glycerol 3-phosphate + cis-hexadec-9-enoyl-[acyl-carrier protein] (n-C16:1) => acyl carrier protein + 1,2-dihexadec-9-enoyl-sn-glycerol 3-phosphate  (cytosol)
   Genes: g.2555.peg.932
   MetaNetX MNXR81585

63. CDP-diacylglycerol synthetase (n-C16:1), EC 2.7.7.41
   CTP + proton + 1,2-dihexadec-9-enoyl-sn-glycerol 3-phosphate => CDP-1,2-dihexadec-9-enoylglycerol + Diphosphate  (cytosol)
   Genes: g.2555.peg.429
   MetaNetX MNXR68652

64. Phosphatidylserine syntase (n-C16:1), EC 2.7.8.8
   CDP-1,2-dihexadec-9-enoylglycerol + L-serine => CMP + proton + phosphatidylserine (dihexadec-9-enoyl, n-C16:1)  (cytosol)
   Genes: g.2555.peg.1825
   MetaNetX MNXR69816

65. Phosphatidylserine decarboxylase (n-C16:1), EC 4.1.1.65
   proton + phosphatidylserine (dihexadec-9-enoyl, n-C16:1) => Carbon dioxide + phosphatidylethanolamine (dihexadec-9enoyl, n-C16:1)  (cytosol)
   Genes: g.2555.peg.1729
   MetaNetX MNXR84036

66. Phospholipase A1 (phosphatidylethanolamine, n-C16:1), EC 3.1.1.32
   Water + phosphatidylethanolamine (dihexadec-9enoyl, n-C16:1) => 2-Acyl-sn-glycero-3-phosphoethanolamine (n-C16:1) + proton + Hexadecenoate (n-C16:1)  (cytosol)
   Genes: g.207074.CDS.260
   MetaNetX MNXR94247

67. Lysophospholipase L2 (2-acylglycerophosphoethanolamine, n-C16:1), EC 3.1.1.5
   2-Acyl-sn-glycero-3-phosphoethanolamine (n-C16:1) + Water => sn-Glycero-3-phosphoethanolamine + proton + Hexadecenoate (n-C16:1)  (cytosol)
   Genes: DJ41_RS16835 or DJ41_RS15725 or DJ41_RS15185 or DJ41_RS17120
   MetaNetX MNXR94219

68. Phospholipase A2 (phosphatidylethanolamine, n-C16:1), EC 3.1.1.4
   Water + phosphatidylethanolamine (dihexadec-9enoyl, n-C16:1) => 1-Acyl-sn-glycero-3-phosphoethanolamine (n-C16:1) + proton + Hexadecenoate (n-C16:1)  (cytosol)
   Genes: g.207074.CDS.260
   MetaNetX MNXR94259

69. Lysophospholipase L1 (2-acylglycerophosphoethanolamine, n-C16:1), EC 3.1.1.5
   1-Acyl-sn-glycero-3-phosphoethanolamine (n-C16:1) + Water => sn-Glycero-3-phosphoethanolamine + proton + Hexadecenoate (n-C16:1)  (cytosol)
   Genes: DJ41_RS17120 or DJ41_RS15185 or DJ41_RS15725 or DJ41_RS16835
   MetaNetX MNXR94196

70. Phosphatidylglycerol synthase (n-C16:1), EC 2.7.8.5
   CDP-1,2-dihexadec-9-enoylglycerol + Glycerol 3-phosphate => CMP + proton + Phosphatidylglycerophosphate (dihexadec-9-enoyl, n-C16:1)  (cytosol)
   Genes: DJ41_RS08360
   MetaNetX MNXR69697

71. phosphatidylglycerol phosphate phosphatase (n-C16:1), EC 3.1.3.27
   Water + Phosphatidylglycerophosphate (dihexadec-9-enoyl, n-C16:1) => Phosphatidylglycerol (dihexadec-9-enoyl, n-C16:1) + hydrogenphosphate  (cytosol)
   Genes: g.2555.peg.1457
   MetaNetX MNXR69685

72. Phospholipase A1 (phosphatidylglycerol, n-C16:1), EC 3.1.1.32
   Water + Phosphatidylglycerol (dihexadec-9-enoyl, n-C16:1) => 2-Acyl-sn-glycero-3-phosphoglycerol (n-C16:1) + proton + Hexadecenoate (n-C16:1)  (cytosol)
   Genes: g.207074.CDS.260
   MetaNetX MNXR94253

73. Lysophospholipase L2 (2-acylglycerophosphoglycerol, n-C16:1), EC 3.1.1.5
   2-Acyl-sn-glycero-3-phosphoglycerol (n-C16:1) + Water => Glycerophosphoglycerol + proton + Hexadecenoate (n-C16:1)  (cytosol)
   Genes: DJ41_RS16835 or DJ41_RS15185 or DJ41_RS15725 or DJ41_RS17120
   MetaNetX MNXR94225

74. Phospholipase A2 (phosphatidylglycerol, n-C16:1), EC 3.1.1.4
   Water + Phosphatidylglycerol (dihexadec-9-enoyl, n-C16:1) => 1-Acyl-sn-glycero-3-phosphoglycerol (n-C16:1) + proton + Hexadecenoate (n-C16:1)  (cytosol)
   Genes: g.207074.CDS.260
   MetaNetX MNXR94264

75. Lysophospholipase L1 (2-acylglycerophosphoglycerol, n-C16:1), EC 3.1.1.5
   1-Acyl-sn-glycero-3-phosphoglycerol (n-C16:1) + Water => Glycerophosphoglycerol + proton + Hexadecenoate (n-C16:1)  (cytosol)
   Genes: DJ41_RS16835 or DJ41_RS15185 or DJ41_RS15725 or DJ41_RS17120
   MetaNetX MNXR94201

76. CDP-Diacylglycerol pyrophostatase (n-C16:1), EC 3.6.1.26
   CDP-1,2-dihexadec-9-enoylglycerol + Water => CMP + 2 proton + 1,2-dihexadec-9-enoyl-sn-glycerol 3-phosphate  (cytosol)
   Genes: g.23271.CDS.3544
   MetaNetX MNXR68493

77. Phospholipase A1 (phosphatidate, n-C16:1), EC 3.1.1.32
   Water + 1,2-dihexadec-9-enoyl-sn-glycerol 3-phosphate => 2-hexadec-9-enoyl-sn-glycerol 3-phosphate + Hexadecenoate (n-C16:1)  (cytosol)
   Genes: g.207074.CDS.260
   MetaNetX MNXR80400

78. Lysophospholipase L2 (2-acylglycerophosphotidate, n-C16:1), EC 3.1.1.5
   2-hexadec-9-enoyl-sn-glycerol 3-phosphate + Water => Glycerol 3-phosphate + 2 proton + Hexadecenoate (n-C16:1)  (cytosol)
   Genes: DJ41_RS17120 or DJ41_RS15185 or DJ41_RS15725 or DJ41_RS16835
   MetaNetX MNXR80385

79. glycerol-3-phosphate acyltransferase (C18:0), EC 2.3.1.15
   Glycerol 3-phosphate + Octadecanoyl-ACP (n-C18:0ACP) => 1-octadecanoyl-sn-glycerol 3-phosphate + acyl carrier protein  (cytosol)
   Genes: g.2555.peg.853 and g.2555.peg.746
   MetaNetX MNXR82926

80. stearoyl-1-acylglycerol-3-phosphate O-acyltransferase, EC 2.3.1.51
   1-octadecanoyl-sn-glycerol 3-phosphate + Stearoyl-CoA (n-C18:0CoA) => Coenzyme A + 1,2-dioctadecanoyl-sn-glycerol 3-phosphate  (cytosol)
   Genes: g.2555.peg.932
   MetaNetX MNXR94334

81. CDP-diacylglycerol synthetase (n-C18:0), EC 2.7.7.41
   CTP + proton + 1,2-dioctadecanoyl-sn-glycerol 3-phosphate => CDP-1,2-dioctadecanoylglycerol + Diphosphate  (cytosol)
   Genes: g.2555.peg.429
   MetaNetX MNXR82154

82. Phosphatidylglycerol synthase (n-C18:0), EC 2.7.8.5
   CDP-1,2-dioctadecanoylglycerol + Glycerol 3-phosphate => CMP + proton + Phosphatidylglycerophosphate (dioctadecanoyl, n-C18:0)  (cytosol)
   MetaNetX MNXR69698

83. phosphatidylglycerol phosphate phosphatase (n-C18:0), EC 3.1.3.27
   Water + Phosphatidylglycerophosphate (dioctadecanoyl, n-C18:0) => Phosphatidylglycerol (dioctadecanoyl, n-C18:0) + hydrogenphosphate  (cytosol)
   Genes: g.2555.peg.1457
   MetaNetX MNXR69686

84. Phospholipase A1 (phosphatidylglycerol, n-C18:0), EC 3.1.1.32
   Water + Phosphatidylglycerol (dioctadecanoyl, n-C18:0) => 2-Acyl-sn-glycero-3-phosphoglycerol (n-C18:0) + proton + octadecanoate (n-C18:0)  (cytosol)
   Genes: g.207074.CDS.260
   MetaNetX MNXR94254

85. Lysophospholipase L2 (2-acylglycerophosphoglycerol, n-C18:0), EC 3.1.1.5
   2-Acyl-sn-glycero-3-phosphoglycerol (n-C18:0) + Water => Glycerophosphoglycerol + proton + octadecanoate (n-C18:0)  (cytosol)
   Genes: DJ41_RS16835 or DJ41_RS15725 or DJ41_RS15185 or DJ41_RS17120
   MetaNetX MNXR94226

86. Phospholipase A1 (phosphatidylethanolamine, n-C18:0), reversed, EC 3.1.1.32
   2-Acyl-sn-glycero-3-phosphoethanolamine (n-C18:0) + proton + octadecanoate (n-C18:0) => Water + phosphatidylethanolamine (dioctadecanoyl, n-C18:0)  (cytosol)
   Genes: g.207074.CDS.260
   MetaNetX MNXR69733

87. Phospholipase A2 (phosphatidylethanolamine, n-C18:0), EC 3.1.1.4
   Water + phosphatidylethanolamine (dioctadecanoyl, n-C18:0) => 1-Acyl-sn-glycero-3-phosphoethanolamine (n-C18:0) + proton + octadecanoate (n-C18:0)  (cytosol)
   Genes: g.207074.CDS.260
   MetaNetX MNXR80405

88. Lysophospholipase L1 (2-acylglycerophosphoethanolamine, n-C18:0), EC 3.1.1.5
   1-Acyl-sn-glycero-3-phosphoethanolamine (n-C18:0) + Water => sn-Glycero-3-phosphoethanolamine + proton + octadecanoate (n-C18:0)  (cytosol)
   Genes: DJ41_RS17120 or DJ41_RS15725 or DJ41_RS15185 or DJ41_RS16835
   MetaNetX MNXR80382

89. Phospholipase A2 (phosphatidylglycerol, n-C18:0), EC 3.1.1.4
   Water + Phosphatidylglycerol (dioctadecanoyl, n-C18:0) => 1-Acyl-sn-glycero-3-phosphoglycerol (n-C18:0) + proton + octadecanoate (n-C18:0)  (cytosol)
   Genes: g.207074.CDS.260
   MetaNetX MNXR94265

90. Lysophospholipase L1 (2-acylglycerophosphoglycerol, n-C18:0), EC 3.1.1.5
   1-Acyl-sn-glycero-3-phosphoglycerol (n-C18:0) + Water => Glycerophosphoglycerol + proton + octadecanoate (n-C18:0)  (cytosol)
   Genes: DJ41_RS17120 or DJ41_RS16835 or DJ41_RS15725 or DJ41_RS15185
   MetaNetX MNXR94202

91. cardiolipin hydrolase periplasm n C18 0
   proton + 1,2-dioctadecanoyl-sn-glycerol 3-phosphate + Phosphatidylglycerol (dioctadecanoyl, n-C18:0) => cardiolipin (tetraoctadecanoyl, n-C18:0) + Water  (cytosol)
   MetaNetX MNXR82010

92. Phosphatidylserine syntase (n-C18:0), EC 2.7.8.8
   CDP-1,2-dioctadecanoylglycerol + L-serine => CMP + proton + phosphatidylserine (dioctadecanoyl, n-C18:0)  (cytosol)
   Genes: g.2555.peg.1825
   MetaNetX MNXR69817

93. Phosphatidylserine decarboxylase (n-C18:0), EC 4.1.1.65
   proton + phosphatidylserine (dioctadecanoyl, n-C18:0) => Carbon dioxide + phosphatidylethanolamine (dioctadecanoyl, n-C18:0)  (cytosol)
   Genes: g.2555.peg.1729
   MetaNetX MNXR69806

94. CDP-Diacylglycerol pyrophostatase (n-C18:0), EC 3.6.1.26
   CDP-1,2-dioctadecanoylglycerol + Water => CMP + 2 proton + 1,2-dioctadecanoyl-sn-glycerol 3-phosphate  (cytosol)
   Genes: g.23271.CDS.3544
   MetaNetX MNXR81886

95. Phosphatidate phosphatase (n-C18:0), EC 3.1.3.4
   Water + 1,2-dioctadecanoyl-sn-glycerol 3-phosphate => 1,2-Diacyl-sn-glycerol (dioctadecanoyl, n-C18:0) + hydrogenphosphate  (cytosol)
   MetaNetX MNXR94236

96. diacylglycerol kinase (n-C18:0), EC 2.7.1.107
   1,2-Diacyl-sn-glycerol (dioctadecanoyl, n-C18:0) + ATP => ADP + proton + 1,2-dioctadecanoyl-sn-glycerol 3-phosphate  (cytosol)
   Genes: DJ41_RS13890
   MetaNetX MNXR94183

97. Phospholipase A1 (phosphatidate, n-C18:0), EC 3.1.1.32
   Water + 1,2-dioctadecanoyl-sn-glycerol 3-phosphate => 2-octadecanoyl-sn-glycerol 3-phosphate + octadecanoate (n-C18:0)  (cytosol)
   Genes: g.207074.CDS.260
   MetaNetX MNXR83916

98. Lysophospholipase L2 (2-acylglycerophosphotidate, n-C18:0), EC 3.1.1.5
   2-octadecanoyl-sn-glycerol 3-phosphate + Water => Glycerol 3-phosphate + 2 proton + octadecanoate (n-C18:0)  (cytosol)
   Genes: DJ41_RS16835 or DJ41_RS15725 or DJ41_RS15185 or DJ41_RS17120
   MetaNetX MNXR83225

99. glycerol-3-phosphate acyltransferase (C18:1), EC 2.3.1.15
   Glycerol 3-phosphate + cis-octadec-11-enoyl-[acyl-carrier protein] (n-C18:1) => 1-octadec-11-enoyl-sn-glycerol 3-phosphate + acyl carrier protein  (cytosol)
   Genes: g.2555.peg.746 and g.2555.peg.853
   MetaNetX MNXR82928

100. 1-octadec-7-enoyl-sn-glycerol 3-phosphate O-acyltransferase (n-C18:1), EC 2.3.1.51
   1-octadec-11-enoyl-sn-glycerol 3-phosphate + cis-octadec-11-enoyl-[acyl-carrier protein] (n-C18:1) => acyl carrier protein + 1,2-dioctadec-11-enoyl-sn-glycerol 3-phosphate  (cytosol)
   Genes: g.2555.peg.932
   MetaNetX MNXR81588

101. CDP-diacylglycerol synthetase (n-C18:1), EC 2.7.7.41
   CTP + proton + 1,2-dioctadec-11-enoyl-sn-glycerol 3-phosphate => CDP-1,2-dioctadec-11-enoylglycerol + Diphosphate  (cytosol)
   Genes: g.2555.peg.429
   MetaNetX MNXR68654

102. Phosphatidylserine syntase (n-C18:1), EC 2.7.8.8
   CDP-1,2-dioctadec-11-enoylglycerol + L-serine => CMP + proton + phosphatidylserine (dioctadec-11-enoyl, n-C18:1)  (cytosol)
   Genes: g.2555.peg.1825
   MetaNetX MNXR69818

103. Phosphatidylserine decarboxylase (n-C18:1), EC 4.1.1.65
   proton + phosphatidylserine (dioctadec-11-enoyl, n-C18:1) => Carbon dioxide + phosphatidylethanolamine (dioctadec-11-enoyl, n-C18:1)  (cytosol)
   Genes: g.2555.peg.1729
   MetaNetX MNXR69807

104. Phospholipase A1 (phosphatidylethanolamine, n-C18:1), EC 3.1.1.32
   Water + phosphatidylethanolamine (dioctadec-11-enoyl, n-C18:1) => 2-Acyl-sn-glycero-3-phosphoethanolamine (n-C18:1) + proton + octadecenoate (n-C18:1)  (cytosol)
   Genes: g.207074.CDS.260
   MetaNetX MNXR94248

105. Lysophospholipase L2 (2-acylglycerophosphoethanolamine, n-C18:1), EC 3.1.1.5
   2-Acyl-sn-glycero-3-phosphoethanolamine (n-C18:1) + Water => sn-Glycero-3-phosphoethanolamine + proton + octadecenoate (n-C18:1)  (cytosol)
   Genes: DJ41_RS15725 or DJ41_RS15185 or DJ41_RS16835 or DJ41_RS17120
   MetaNetX MNXR94220

106. Phospholipase A2 (phosphatidylethanolamine, n-C18:1), EC 3.1.1.4
   Water + phosphatidylethanolamine (dioctadec-11-enoyl, n-C18:1) => 1-Acyl-sn-glycero-3-phosphoethanolamine (n-C18:1) + proton + octadecenoate (n-C18:1)  (cytosol)
   Genes: g.207074.CDS.260
   MetaNetX MNXR80406

107. Lysophospholipase L1 (2-acylglycerophosphoethanolamine, n-C18:1), EC 3.1.1.5
   1-Acyl-sn-glycero-3-phosphoethanolamine (n-C18:1) + Water => sn-Glycero-3-phosphoethanolamine + proton + octadecenoate (n-C18:1)  (cytosol)
   Genes: DJ41_RS15185 or DJ41_RS15725 or DJ41_RS16835 or DJ41_RS17120
   MetaNetX MNXR80383

108. Phosphatidylglycerol synthase (n-C18:1), EC 2.7.8.5
   CDP-1,2-dioctadec-11-enoylglycerol + Glycerol 3-phosphate => CMP + proton + Phosphatidylglycerophosphate (dioctadec-11-enoyl, n-C18:1)  (cytosol)
   Genes: DJ41_RS08360
   MetaNetX MNXR69699

109. phosphatidylglycerol phosphate phosphatase (n-C18:1), EC 3.1.3.27
   Water + Phosphatidylglycerophosphate (dioctadec-11-enoyl, n-C18:1) => Phosphatidylglycerol (dioctadec-11-enoyl, n-C18:1) + hydrogenphosphate  (cytosol)
   Genes: g.2555.peg.1457
   MetaNetX MNXR69687

110. Phospholipase A1 (phosphatidylglycerol, n-C18:1), EC 3.1.1.32
   Water + Phosphatidylglycerol (dioctadec-11-enoyl, n-C18:1) => 2-Acyl-sn-glycero-3-phosphoglycerol (n-C18:1) + proton + octadecenoate (n-C18:1)  (cytosol)
   Genes: g.207074.CDS.260
   MetaNetX MNXR94255

111. Lysophospholipase L2 (2-acylglycerophosphoglycerol, n-C18:1), EC 3.1.1.5
   2-Acyl-sn-glycero-3-phosphoglycerol (n-C18:1) + Water => Glycerophosphoglycerol + proton + octadecenoate (n-C18:1)  (cytosol)
   Genes: DJ41_RS17120 or DJ41_RS15185 or DJ41_RS15725 or DJ41_RS16835
   MetaNetX MNXR94227

112. Phospholipase A2 (phosphatidylglycerol, n-C18:1), EC 3.1.1.4
   Water + Phosphatidylglycerol (dioctadec-11-enoyl, n-C18:1) => 1-Acyl-sn-glycero-3-phosphoglycerol (n-C18:1) + proton + octadecenoate (n-C18:1)  (cytosol)
   Genes: g.207074.CDS.260
   MetaNetX MNXR69763

113. Lysophospholipase L1 (2-acylglycerophosphoglycerol, n-C18:1), EC 3.1.1.5
   1-Acyl-sn-glycero-3-phosphoglycerol (n-C18:1) + Water => Glycerophosphoglycerol + proton + octadecenoate (n-C18:1)  (cytosol)
   Genes: DJ41_RS17120 or DJ41_RS15185 or DJ41_RS15725 or DJ41_RS16835
   MetaNetX MNXR69346

114. CDP-Diacylglycerol pyrophostatase (n-C18:1), EC 3.6.1.26
   CDP-1,2-dioctadec-11-enoylglycerol + Water => CMP + 2 proton + 1,2-dioctadec-11-enoyl-sn-glycerol 3-phosphate  (cytosol)
   Genes: g.23271.CDS.3544
   MetaNetX MNXR68495

115. Phospholipase A1 (phosphatidate, n-C18:1), EC 3.1.1.32
   Water + 1,2-dioctadec-11-enoyl-sn-glycerol 3-phosphate => 2-octadec-11-enoyl-sn-glycerol 3-phosphate + octadecenoate (n-C18:1)  (cytosol)
   Genes: g.207074.CDS.260
   MetaNetX MNXR69727

116. Lysophospholipase L2 (2-acylglycerophosphotidate, n-C18:1), EC 3.1.1.5
   2-octadec-11-enoyl-sn-glycerol 3-phosphate + Water => Glycerol 3-phosphate + 2 proton + octadecenoate (n-C18:1)  (cytosol)
   Genes: DJ41_RS17120 or DJ41_RS15185 or DJ41_RS15725 or DJ41_RS16835
   MetaNetX MNXR69352

117. anteisopentadecanoyl-glycerol-3-phosphate O-acyltransferase, EC 2.3.1.15
   fa4coa,Anteiso-C15:0 CoA Anteisopentadecanoyl-CoA + Glycerol 3-phosphate + proton => 1-anteisopentadecanoyl-sn-glycerol 3-phosphate (12-methyl-tetradecanoyl, anteiso-C15) + Coenzyme A  (cytosol)
   Genes: g.2555.peg.853 and g.2555.peg.746
   MetaNetX MNXR28666

118. anteisopentadecanoyl-1-acylglycerol-3-phosphate O-acyltransferase, EC 2.3.1.51
   1-anteisopentadecanoyl-sn-glycerol 3-phosphate (12-methyl-tetradecanoyl, anteiso-C15) + fa4coa,Anteiso-C15:0 CoA Anteisopentadecanoyl-CoA => Coenzyme A + proton + 1,2-dianteisopentadecanoyl-sn-glycerol 3-phosphate (12-methyl-tetradecanoyl, anteiso-C15)  (cytosol)
   Genes: g.2555.peg.932
   MetaNetX MNXR28675

119. anteisopentadecanoyl-phosphatidate cytidylyltransferase, EC 2.7.7.41
   CTP + proton + 1,2-dianteisopentadecanoyl-sn-glycerol 3-phosphate (12-methyl-tetradecanoyl, anteiso-C15) => CDP-1,2-dianteisopentadecanoylglycerol (12-methyl-tetradecanoyl, anteiso-C15) + Diphosphate  (cytosol)
   Genes: g.2555.peg.429
   MetaNetX MNXR80505

Subsystem: Glycerophospholipid metabolism